Bile acid synthesis in Mus musculus (part 1 of 3)
Subsystem of Mus musculus (SchroederLabWSU/ecMMU1868-TPS), a genome-scale metabolic model of Mus musculus. It holds 469 reactions and 75 genes.

- Lithocholate + H+ + NADPH + Oxygen => 3-dehydro-Lithocholate + 2 H2O + NADP+ in the cytoplasm. 3-dehydro-lithocholic acid formation, encoded by Cyp3a25.
- Lithocholate + H+ + NADPH + Oxygen => 3-dehydro-Lithocholate + 2 H2O + NADP+ in the cytoplasm. 3-dehydro-lithocholic acid formation, encoded by Cyp3a13.
- Lithocholate + H+ + NADPH + Oxygen => 3-dehydro-Lithocholate + 2 H2O + NADP+ in the cytoplasm. 3-dehydro-lithocholic acid formation, encoded by Cyp3a16.
- Lithocholate + H+ + NADPH + Oxygen => 3-dehydro-Lithocholate + 2 H2O + NADP+ in the cytoplasm. 3-dehydro-lithocholic acid formation, encoded by Cyp3a44.
- Lithocholate + H+ + NADPH + Oxygen => 3-dehydro-Lithocholate + 2 H2O + NADP+ in the cytoplasm. 3-dehydro-lithocholic acid formation, encoded by Cyp3a11.
- Lithocholate + H+ + NADPH + Oxygen => 3-dehydro-Lithocholate + 2 H2O + NADP+ in the cytoplasm. 3-dehydro-lithocholic acid formation, encoded by Cyp3a59.
- Lithocholate + H+ + NADPH + Oxygen => 3-dehydro-Lithocholate + 2 H2O + NADP+ in the cytoplasm. 3-dehydro-lithocholic acid formation, encoded by Cyp3a57.
- Lithocholate + H+ + NADPH + Oxygen => 3-dehydro-Lithocholate + 2 H2O + NADP+ in the cytoplasm. 3-dehydro-lithocholic acid formation, encoded by Cyp3a41b.
- H+ + NADPH + 7Alpha-Hydroxycholest-4-En-3-One => NADP+ + 7Alpha-Hydroxy-5Beta-Cholestan-3-One in the cytoplasm. Aldo-keto reductase family 1, member D1 (delta 4-3-ketosteroid-5-beta-reductase) (EC 1.3.99.6), encoded by Akr1d1.
- H+ + NADH + 7Alpha-Hydroxy-5Beta-Cholestan-3-One => NAD+ + 5Beta-Cholestane-3Alpha,7Alpha-Diol in the cytoplasm. Aldo-keto reductase family 1, member C4 (chlordecone reductase; 3-alpha hydroxysteroid dehydrogenase, type I; dihydrodiol dehydrogenase 4) (EC 1.1.1.50), encoded by Akr1c6.
- H+ + NADPH + Oxygen + 5Beta-Cholestane-3Alpha,7Alpha-Diol => H2O + NADP+ + 5Beta-Cholestane-3Alpha,7Alpha,26-Triol in the cytoplasm. Cholestanetriol 26-Monooxygenase, encoded by Cyp27a1.
- NAD+ + 5Beta-Cholestane-3Alpha,7Alpha,26-Triol => H+ + NADH + 3Alpha,7Alpha-Dihydroxy-5Beta-Cholestan-26-Al in the cytoplasm. Alcohol dehydrogenase Bile acid biosynthesis EC:1.1.1.1, encoded by Adh1.
- H+ + NADH + 3Alpha,7Alpha-Dihydroxy-5Beta-Cholestan-26-Al => 5Beta-Cholestane-3Alpha,7Alpha,27-Triol + NAD+ in the cytoplasm. RE1804 (reversible), no gene assigned.
- 5Beta-Cholestane-3Alpha,7Alpha,27-Triol + NAD+ => H+ + NADH + 3Alpha,7Alpha-Dihydroxy-5Beta-Cholestan-26-Al in the cytoplasm. RE1804, no gene assigned.
- H2O + NADP+ + 3Alpha,7Alpha-Dihydroxy-5Beta-Cholestan-26-Al => 3Alpha,7Alpha-Dihydroxy-5Beta-Cholestanate + 2 H+ + NADPH in the cytoplasm. RE1807, no gene assigned.
- ATP + CoA + 3Alpha,7Alpha-Dihydroxy-5Beta-Cholestanate => AMP + 3Alpha,7Alpha-Dihydroxy-5Beta-Cholestanoyl Coenzyme A + Diphosphate in the cytoplasm. Activation of Bile Acid, 3A, 7A-Dihydroxycoprostanic Acid, no gene assigned.
- CoA + 3Alpha,7Alpha-Dihydroxy-5Beta-Cholestanoyl Coenzyme A + Oxygen => Chenodeoxycholoyl Coenzyme A + H2O + Propanoyl Coenzyme A in the cytoplasm. Propionyl Coenzyme A C2-Trimethyltridecanoyltransferase, no gene assigned.
- Chenodeoxycholoyl Coenzyme A + H2O => Chenodeoxycholate + CoA + H+ in the cytoplasm. Palmitoyl Coenzyme A Hydrolase (EC 3.1.2.27), encoded by Acot6.
- Chenodeoxycholate + H+ + NADPH + Oxygen => 3-Dehydrochenodeoxychollyc acid; 7oxo-3alpha-hydroxy-5beta-cholan-24-oic acid + 2 H2O + NADP+ in the cytoplasm. 3-dehydro-chenodehydroxycholic acid formation, encoded by Cyp3a25.
- Chenodeoxycholate + H+ + NADPH + Oxygen => 3-Dehydrochenodeoxychollyc acid; 7oxo-3alpha-hydroxy-5beta-cholan-24-oic acid + 2 H2O + NADP+ in the cytoplasm. 3-dehydro-chenodehydroxycholic acid formation, encoded by Cyp3a13.
- Chenodeoxycholate + H+ + NADPH + Oxygen => 3-Dehydrochenodeoxychollyc acid; 7oxo-3alpha-hydroxy-5beta-cholan-24-oic acid + 2 H2O + NADP+ in the cytoplasm. 3-dehydro-chenodehydroxycholic acid formation, encoded by Cyp3a16.
- Chenodeoxycholate + H+ + NADPH + Oxygen => 3-Dehydrochenodeoxychollyc acid; 7oxo-3alpha-hydroxy-5beta-cholan-24-oic acid + 2 H2O + NADP+ in the cytoplasm. 3-dehydro-chenodehydroxycholic acid formation, encoded by Cyp3a44.
- Chenodeoxycholate + H+ + NADPH + Oxygen => 3-Dehydrochenodeoxychollyc acid; 7oxo-3alpha-hydroxy-5beta-cholan-24-oic acid + 2 H2O + NADP+ in the cytoplasm. 3-dehydro-chenodehydroxycholic acid formation, encoded by Cyp3a11.
- Chenodeoxycholate + H+ + NADPH + Oxygen => 3-Dehydrochenodeoxychollyc acid; 7oxo-3alpha-hydroxy-5beta-cholan-24-oic acid + 2 H2O + NADP+ in the cytoplasm. 3-dehydro-chenodehydroxycholic acid formation, encoded by Cyp3a59.
- Chenodeoxycholate + H+ + NADPH + Oxygen => 3-Dehydrochenodeoxychollyc acid; 7oxo-3alpha-hydroxy-5beta-cholan-24-oic acid + 2 H2O + NADP+ in the cytoplasm. 3-dehydro-chenodehydroxycholic acid formation, encoded by Cyp3a57.
- Chenodeoxycholate + H+ + NADPH + Oxygen => 3-Dehydrochenodeoxychollyc acid; 7oxo-3alpha-hydroxy-5beta-cholan-24-oic acid + 2 H2O + NADP+ in the cytoplasm. 3-dehydro-chenodehydroxycholic acid formation, encoded by Cyp3a41b.
- Chenodeoxycholate + H+ + NADPH + Oxygen => 7-Ketolithocholate + 2 H2O + NADP+ in the cytoplasm. Formation of 7-Ketolithocholate, no gene assigned.
- 7-Ketolithocholate + H+ + NADPH => Ursodeoxycholate + NADP+ in the cytoplasm. Formation of Ursodeoxycholate, no gene assigned.
- Ursodeoxycholate + 3'-Phosphoadenylyl Sulfate => H+ + Adenosine 3,5-Bismonophosphate + Ursodeoxycholic acid 3-sulfate in the cytoplasm. Ursodeoxycholic acid sulfotransferase, encoded by Sult2a1.
- Ursodeoxycholate + 3'-Phosphoadenylyl Sulfate => H+ + Adenosine 3,5-Bismonophosphate + Ursodeoxycholic acid 3-sulfate in the cytoplasm. Ursodeoxycholic acid sulfotransferase, encoded by Sult2a6.
- Ursodeoxycholate + 3'-Phosphoadenylyl Sulfate => H+ + Adenosine 3,5-Bismonophosphate + Ursodeoxycholic acid 3-sulfate in the cytoplasm. Ursodeoxycholic acid sulfotransferase, encoded by Sult2a5.
- Ursodeoxycholate + 3'-Phosphoadenylyl Sulfate => H+ + Adenosine 3,5-Bismonophosphate + Ursodeoxycholic acid 3-sulfate in the cytoplasm. Ursodeoxycholic acid sulfotransferase, encoded by Sult2a3.
- Ursodeoxycholate + 3'-Phosphoadenylyl Sulfate => H+ + Adenosine 3,5-Bismonophosphate + Ursodeoxycholic acid 3-sulfate in the cytoplasm. Ursodeoxycholic acid sulfotransferase, encoded by Sult2a4.
- Ursodeoxycholate + ATP + CoA => AMP + Diphosphate + Ursodeoxycholyl Coenzyme A in the cytoplasm. Formation of Ursodeoxycholyl Coa, no gene assigned.
- Taurine + Ursodeoxycholyl Coenzyme A => Tauroursodeoxycholate + CoA in the cytoplasm. Formation of Tauroursodeoxycholate, encoded by Baat.
- Tauroursodeoxycholate [cytoplasm] + ATP [cytoplasm] + H2O [cytoplasm] => Tauroursodeoxycholate [extracellular] + ADP [cytoplasm] + H+ [cytoplasm] + Orthophosphate [cytoplasm]. Transport of Bile Acid, Tauroursodeoxycholate, Active Transport, encoded by Abcb11.
- Tauroursodeoxycholate [cytoplasm] + ATP [cytoplasm] + H2O [cytoplasm] => Tauroursodeoxycholate [extracellular] + ADP [cytoplasm] + H+ [cytoplasm] + Orthophosphate [cytoplasm]. Transport of Bile Acid, Tauroursodeoxycholate, Active Transport, encoded by Abcc3.
- Tauroursodeoxycholate + 3'-Phosphoadenylyl Sulfate => H+ + Adenosine 3,5-Bismonophosphate + Tauroursodeoxycholic acid 3-sulfate in the cytoplasm. Tauroursodeoxycholic acid sulfotransferase, encoded by Sult2a1.
- Tauroursodeoxycholate + 3'-Phosphoadenylyl Sulfate => H+ + Adenosine 3,5-Bismonophosphate + Tauroursodeoxycholic acid 3-sulfate in the cytoplasm. Tauroursodeoxycholic acid sulfotransferase, encoded by Sult2a6.
- Tauroursodeoxycholate + 3'-Phosphoadenylyl Sulfate => H+ + Adenosine 3,5-Bismonophosphate + Tauroursodeoxycholic acid 3-sulfate in the cytoplasm. Tauroursodeoxycholic acid sulfotransferase, encoded by Sult2a5.
- Tauroursodeoxycholate + 3'-Phosphoadenylyl Sulfate => H+ + Adenosine 3,5-Bismonophosphate + Tauroursodeoxycholic acid 3-sulfate in the cytoplasm. Tauroursodeoxycholic acid sulfotransferase, encoded by Sult2a3.
- Tauroursodeoxycholate + 3'-Phosphoadenylyl Sulfate => H+ + Adenosine 3,5-Bismonophosphate + Tauroursodeoxycholic acid 3-sulfate in the cytoplasm. Tauroursodeoxycholic acid sulfotransferase, encoded by Sult2a4.
- Glycine + Ursodeoxycholyl Coenzyme A => Glycoursodeoxycholate + CoA in the cytoplasm. Formation of Glycoursodeoxycholate, encoded by Baat.
- Glycoursodeoxycholate + 3'-Phosphoadenylyl Sulfate => Glycoursodeoxycholic acid 3-sulfate + H+ + Adenosine 3,5-Bismonophosphate in the cytoplasm. Glycoursodeoxycholic acid sulfotransferase, encoded by Sult2a1.
- Glycoursodeoxycholate + 3'-Phosphoadenylyl Sulfate => Glycoursodeoxycholic acid 3-sulfate + H+ + Adenosine 3,5-Bismonophosphate in the cytoplasm. Glycoursodeoxycholic acid sulfotransferase, encoded by Sult2a6.
- Glycoursodeoxycholate + 3'-Phosphoadenylyl Sulfate => Glycoursodeoxycholic acid 3-sulfate + H+ + Adenosine 3,5-Bismonophosphate in the cytoplasm. Glycoursodeoxycholic acid sulfotransferase, encoded by Sult2a5.
- Glycoursodeoxycholate + 3'-Phosphoadenylyl Sulfate => Glycoursodeoxycholic acid 3-sulfate + H+ + Adenosine 3,5-Bismonophosphate in the cytoplasm. Glycoursodeoxycholic acid sulfotransferase, encoded by Sult2a3.
- Glycoursodeoxycholate + 3'-Phosphoadenylyl Sulfate => Glycoursodeoxycholic acid 3-sulfate + H+ + Adenosine 3,5-Bismonophosphate in the cytoplasm. Glycoursodeoxycholic acid sulfotransferase, encoded by Sult2a4.
- Glycoursodeoxycholate [cytoplasm] + ATP [cytoplasm] + H2O [cytoplasm] => Glycoursodeoxycholate [extracellular] + ADP [cytoplasm] + H+ [cytoplasm] + Orthophosphate [cytoplasm]. Transport of Bile Acid, Glycoursodeoxycholate, Active Transport, encoded by Abcb11.
- Glycoursodeoxycholate [cytoplasm] + ATP [cytoplasm] + H2O [cytoplasm] => Glycoursodeoxycholate [extracellular] + ADP [cytoplasm] + H+ [cytoplasm] + Orthophosphate [cytoplasm]. Transport of Bile Acid, Glycoursodeoxycholate, Active Transport, encoded by Abcc3.
- Chenodeoxycholate + Uridine-5'-Diphosphate-Glucuronate => Chenodeoxycholic acid-24glucuronide, CDCA-24G + Uridine Diphosphate in the cytoplasm. UDP-Glucuronosyltransferase (UGT) cytosolic (chenodeoxycholic acid), encoded by Ugt1a2.
- Chenodeoxycholate + Uridine-5'-Diphosphate-Glucuronate => Chenodeoxycholic acid-24glucuronide, CDCA-24G + Uridine Diphosphate in the cytoplasm. UDP-Glucuronosyltransferase (UGT) cytosolic (chenodeoxycholic acid), encoded by Ugt2a1.
- Chenodeoxycholate + Uridine-5'-Diphosphate-Glucuronate => Chenodeoxycholic acid-24glucuronide, CDCA-24G + Uridine Diphosphate in the cytoplasm. UDP-Glucuronosyltransferase (UGT) cytosolic (chenodeoxycholic acid), encoded by Ugt2a3.
- Chenodeoxycholate + Uridine-5'-Diphosphate-Glucuronate => Chenodeoxycholic acid-3glucuronide, CDCA-3G + Uridine Diphosphate in the cytoplasm. UDP-Glucuronosyltransferase (UGT) cytosolic (chenodeoxycholic acid), encoded by Ugt2b35.
- Chenodeoxycholate + Uridine-5'-Diphosphate-Glucuronate => Chenodeoxycholic acid-3glucuronide, CDCA-3G + Uridine Diphosphate in the cytoplasm. UDP-Glucuronosyltransferase (UGT) cytosolic (chenodeoxycholic acid), encoded by Ugt2b36.
- Chenodeoxycholate + Uridine-5'-Diphosphate-Glucuronate => Chenodeoxycholic acid-3glucuronide, CDCA-3G + Uridine Diphosphate in the cytoplasm. UDP-Glucuronosyltransferase (UGT) cytosolic (chenodeoxycholic acid), encoded by Ugt2a1.
- Chenodeoxycholate + Uridine-5'-Diphosphate-Glucuronate => Chenodeoxycholic acid-3glucuronide, CDCA-3G + Uridine Diphosphate in the cytoplasm. UDP-Glucuronosyltransferase (UGT) cytosolic (chenodeoxycholic acid), encoded by Ugt2a3.
- Chenodeoxycholate + H+ + NADPH + Oxygen => H2O + Hyocholic acid; gamma-Muricholate + NADP+ in the cytoplasm. Chenodeoxycholic acid 6alpha-hydroxylase, encoded by Cyp3a25.
- Hyocholic acid; gamma-Muricholate + Uridine-5'-Diphosphate-Glucuronate => Hyocholic acid-24glucuronide, HCA-24G + Uridine Diphosphate in the cytoplasm. UDP-Glucuronosyltransferase (UGT) cytosolic (hyocholic acid), encoded by Ugt2b35.
- Hyocholic acid; gamma-Muricholate + Uridine-5'-Diphosphate-Glucuronate => Hyocholic acid-24glucuronide, HCA-24G + Uridine Diphosphate in the cytoplasm. UDP-Glucuronosyltransferase (UGT) cytosolic (hyocholic acid), encoded by Ugt2b36.
- Hyocholic acid; gamma-Muricholate + Uridine-5'-Diphosphate-Glucuronate => Hyocholic acid-24glucuronide, HCA-24G + Uridine Diphosphate in the cytoplasm. UDP-Glucuronosyltransferase (UGT) cytosolic (hyocholic acid), encoded by Ugt2a1.
- Hyocholic acid; gamma-Muricholate + Uridine-5'-Diphosphate-Glucuronate => Hyocholic acid-24glucuronide, HCA-24G + Uridine Diphosphate in the cytoplasm. UDP-Glucuronosyltransferase (UGT) cytosolic (hyocholic acid), encoded by Ugt2a3.
- Hyocholic acid; gamma-Muricholate + Uridine-5'-Diphosphate-Glucuronate => Hyocholic acid-6glucuronide, HCA-6G + Uridine Diphosphate in the cytoplasm. UDP-Glucuronosyltransferase (UGT) cytosolic (hyocholic acid), encoded by Ugt2b38.
- Hyocholic acid; gamma-Muricholate + Uridine-5'-Diphosphate-Glucuronate => Hyocholic acid-6glucuronide, HCA-6G + Uridine Diphosphate in the cytoplasm. UDP-Glucuronosyltransferase (UGT) cytosolic (hyocholic acid), encoded by Ugt2b34.
- Hyocholic acid; gamma-Muricholate + Uridine-5'-Diphosphate-Glucuronate => Hyocholic acid-6glucuronide, HCA-6G + Uridine Diphosphate in the cytoplasm. UDP-Glucuronosyltransferase (UGT) cytosolic (hyocholic acid), encoded by Ugt2b37.
- Hyocholic acid; gamma-Muricholate + Uridine-5'-Diphosphate-Glucuronate => Hyocholic acid-6glucuronide, HCA-6G + Uridine Diphosphate in the cytoplasm. UDP-Glucuronosyltransferase (UGT) cytosolic (hyocholic acid), encoded by Ugt2b5.
- Hyocholic acid; gamma-Muricholate + Uridine-5'-Diphosphate-Glucuronate => Hyocholic acid-6glucuronide, HCA-6G + Uridine Diphosphate in the cytoplasm. UDP-Glucuronosyltransferase (UGT) cytosolic (hyocholic acid), encoded by Ugt2b36.
- Hyocholic acid; gamma-Muricholate + Uridine-5'-Diphosphate-Glucuronate => Hyocholic acid-6glucuronide, HCA-6G + Uridine Diphosphate in the cytoplasm. UDP-Glucuronosyltransferase (UGT) cytosolic (hyocholic acid), encoded by Ugt2b35.
- Hyocholic acid; gamma-Muricholate + Uridine-5'-Diphosphate-Glucuronate => Hyocholic acid-6glucuronide, HCA-6G + Uridine Diphosphate in the cytoplasm. UDP-Glucuronosyltransferase (UGT) cytosolic (hyocholic acid), encoded by Ugt2b1.
- Chenodeoxycholate + H+ + NADPH + Oxygen => H2O + Hyocholic acid; gamma-Muricholate + NADP+ in the cytoplasm. Chenodeoxycholic acid 6alpha-hydroxylase, encoded by Cyp3a13.
- Chenodeoxycholate + H+ + NADPH + Oxygen => H2O + Hyocholic acid; gamma-Muricholate + NADP+ in the cytoplasm. Chenodeoxycholic acid 6alpha-hydroxylase, encoded by Cyp3a16.
- Chenodeoxycholate + H+ + NADPH + Oxygen => H2O + Hyocholic acid; gamma-Muricholate + NADP+ in the cytoplasm. Chenodeoxycholic acid 6alpha-hydroxylase, encoded by Cyp3a44.
- Chenodeoxycholate + H+ + NADPH + Oxygen => H2O + Hyocholic acid; gamma-Muricholate + NADP+ in the cytoplasm. Chenodeoxycholic acid 6alpha-hydroxylase, encoded by Cyp3a11.
- Chenodeoxycholate + H+ + NADPH + Oxygen => H2O + Hyocholic acid; gamma-Muricholate + NADP+ in the cytoplasm. Chenodeoxycholic acid 6alpha-hydroxylase, encoded by Cyp3a59.
- Chenodeoxycholate + H+ + NADPH + Oxygen => H2O + Hyocholic acid; gamma-Muricholate + NADP+ in the cytoplasm. Chenodeoxycholic acid 6alpha-hydroxylase, encoded by Cyp3a57.
- Chenodeoxycholate + H+ + NADPH + Oxygen => H2O + Hyocholic acid; gamma-Muricholate + NADP+ in the cytoplasm. Chenodeoxycholic acid 6alpha-hydroxylase, encoded by Cyp3a41b.
- Chenodeoxycholate + ATP + CoA => AMP + Chenodeoxycholoyl Coenzyme A + Diphosphate in the cytoplasm. Chenodeoxycholate:CoA ligase (AMP-forming) Bile acid biosynthesis EC:6.2.1.7 (EC 6.2.1.3), encoded by Slc27a5.
- Chenodeoxycholoyl Coenzyme A + H2O => Chenodeoxycholate + CoA + H+ in the cytoplasm. Palmitoyl Coenzyme A Hydrolase (EC 3.1.2.27), encoded by Acot3.
- Chenodeoxycholoyl Coenzyme A + H2O => Chenodeoxycholate + CoA + H+ in the cytoplasm. Palmitoyl Coenzyme A Hydrolase (EC 3.1.2.27), encoded by Baat.
- Chenodeoxycholoyl Coenzyme A + Taurine => CoA + Taurochenodeoxycholate in the cytoplasm. Bile Acid-CoA:Amino Acid N-Acyltransferase (EC 2.3.1.65), encoded by Baat.
- CoA + Taurochenodeoxycholate => Chenodeoxycholoyl Coenzyme A + Taurine in the cytoplasm. Bile Acid-CoA:Amino Acid N-Acyltransferase (reversible) (EC 2.3.1.65), encoded by Baat.
- Chenodeoxycholoyl Coenzyme A + Glycine => CoA + Glycochenodeoxycholate in the cytoplasm. Glycine N-choloyltransferase EC:2.3.1.65, encoded by Baat.
- Glycochenodeoxycholate + 3'-Phosphoadenylyl Sulfate => Glycochenodeoxycholic acid 3-sulfate + H+ + Adenosine 3,5-Bismonophosphate in the cytoplasm. Glycochenodeoxycholic acid sulfotransferase, encoded by Sult2a1.
- Glycochenodeoxycholate + 3'-Phosphoadenylyl Sulfate => Glycochenodeoxycholic acid 3-sulfate + H+ + Adenosine 3,5-Bismonophosphate in the cytoplasm. Glycochenodeoxycholic acid sulfotransferase, encoded by Sult2a6.
- Glycochenodeoxycholate + 3'-Phosphoadenylyl Sulfate => Glycochenodeoxycholic acid 3-sulfate + H+ + Adenosine 3,5-Bismonophosphate in the cytoplasm. Glycochenodeoxycholic acid sulfotransferase, encoded by Sult2a5.
- Glycochenodeoxycholate + 3'-Phosphoadenylyl Sulfate => Glycochenodeoxycholic acid 3-sulfate + H+ + Adenosine 3,5-Bismonophosphate in the cytoplasm. Glycochenodeoxycholic acid sulfotransferase, encoded by Sult2a3.
- Glycochenodeoxycholate + 3'-Phosphoadenylyl Sulfate => Glycochenodeoxycholic acid 3-sulfate + H+ + Adenosine 3,5-Bismonophosphate in the cytoplasm. Glycochenodeoxycholic acid sulfotransferase, encoded by Sult2a4.
- CoA + Glycochenodeoxycholate => Chenodeoxycholoyl Coenzyme A + Glycine in the cytoplasm. Glycine N-choloyltransferase EC:2.3.1.65 (reversible), encoded by Baat.
- Deoxycholate + Glycine + H+ => Glycodeoxycholic Acid + H2O in the cytoplasm. Glycodeoxycholate Amidohydrolase, no gene assigned.
- Glycodeoxycholic Acid + 3'-Phosphoadenylyl Sulfate => Glycodeoxycholic acid 3-sulfate + H+ + Adenosine 3,5-Bismonophosphate in the cytoplasm. Glycodeoxycholic acid sulfotransferase, encoded by Sult2a1.
- Glycodeoxycholic Acid + 3'-Phosphoadenylyl Sulfate => Glycodeoxycholic acid 3-sulfate + H+ + Adenosine 3,5-Bismonophosphate in the cytoplasm. Glycodeoxycholic acid sulfotransferase, encoded by Sult2a6.
- Glycodeoxycholic Acid + 3'-Phosphoadenylyl Sulfate => Glycodeoxycholic acid 3-sulfate + H+ + Adenosine 3,5-Bismonophosphate in the cytoplasm. Glycodeoxycholic acid sulfotransferase, encoded by Sult2a5.
- Glycodeoxycholic Acid + 3'-Phosphoadenylyl Sulfate => Glycodeoxycholic acid 3-sulfate + H+ + Adenosine 3,5-Bismonophosphate in the cytoplasm. Glycodeoxycholic acid sulfotransferase, encoded by Sult2a3.
- Glycodeoxycholic Acid + 3'-Phosphoadenylyl Sulfate => Glycodeoxycholic acid 3-sulfate + H+ + Adenosine 3,5-Bismonophosphate in the cytoplasm. Glycodeoxycholic acid sulfotransferase, encoded by Sult2a4.
- Glycodeoxycholic Acid + H2O => Deoxycholate + Glycine + H+ in the cytoplasm. Glycodeoxycholate Amidohydrolase (reversible), no gene assigned.
- Deoxycholate + H+ + NADPH + Oxygen => 3-dehydro-Deoxycholate + 2 H2O + NADP+ in the cytoplasm. 3-dehydro-deoxycholic acid formation, encoded by Cyp3a25.
- Deoxycholate + H+ + NADPH + Oxygen => 3-dehydro-Deoxycholate + 2 H2O + NADP+ in the cytoplasm. 3-dehydro-deoxycholic acid formation, encoded by Cyp3a13.
- Deoxycholate + H+ + NADPH + Oxygen => 3-dehydro-Deoxycholate + 2 H2O + NADP+ in the cytoplasm. 3-dehydro-deoxycholic acid formation, encoded by Cyp3a16.
- Deoxycholate + H+ + NADPH + Oxygen => 3-dehydro-Deoxycholate + 2 H2O + NADP+ in the cytoplasm. 3-dehydro-deoxycholic acid formation, encoded by Cyp3a44.
- Deoxycholate + H+ + NADPH + Oxygen => 3-dehydro-Deoxycholate + 2 H2O + NADP+ in the cytoplasm. 3-dehydro-deoxycholic acid formation, encoded by Cyp3a11.
- Deoxycholate + H+ + NADPH + Oxygen => 3-dehydro-Deoxycholate + 2 H2O + NADP+ in the cytoplasm. 3-dehydro-deoxycholic acid formation, encoded by Cyp3a59.
- Deoxycholate + H+ + NADPH + Oxygen => 3-dehydro-Deoxycholate + 2 H2O + NADP+ in the cytoplasm. 3-dehydro-deoxycholic acid formation, encoded by Cyp3a57.
- Deoxycholate + H+ + NADPH + Oxygen => 3-dehydro-Deoxycholate + 2 H2O + NADP+ in the cytoplasm. 3-dehydro-deoxycholic acid formation, encoded by Cyp3a41b.
- Deoxycholate + Uridine-5'-Diphosphate-Glucuronate => Deoxycholic acid-24glucuronide, CDA-24G + Uridine Diphosphate in the cytoplasm. UDP-Glucuronosyltransferase (UGT) cytosolic (deoxycholic acid), encoded by Ugt2b35.
- Deoxycholate + Uridine-5'-Diphosphate-Glucuronate => Deoxycholic acid-24glucuronide, CDA-24G + Uridine Diphosphate in the cytoplasm. UDP-Glucuronosyltransferase (UGT) cytosolic (deoxycholic acid), encoded by Ugt2b36.
- Deoxycholate + Uridine-5'-Diphosphate-Glucuronate => Deoxycholic acid-24glucuronide, CDA-24G + Uridine Diphosphate in the cytoplasm. UDP-Glucuronosyltransferase (UGT) cytosolic (deoxycholic acid), encoded by Ugt2a1.
- Deoxycholate + Uridine-5'-Diphosphate-Glucuronate => Deoxycholic acid-3glucuronide, CDA-3G + Uridine Diphosphate in the cytoplasm. UDP-Glucuronosyltransferase (UGT) cytosolic (deoxycholic acid), encoded by Ugt2b35.
- Deoxycholate + Uridine-5'-Diphosphate-Glucuronate => Deoxycholic acid-3glucuronide, CDA-3G + Uridine Diphosphate in the cytoplasm. UDP-Glucuronosyltransferase (UGT) cytosolic (deoxycholic acid), encoded by Ugt2b36.
- Deoxycholate + Uridine-5'-Diphosphate-Glucuronate => Deoxycholic acid-3glucuronide, CDA-3G + Uridine Diphosphate in the cytoplasm. UDP-Glucuronosyltransferase (UGT) cytosolic (deoxycholic acid), encoded by Ugt2a1.
- Deoxycholate + 3'-Phosphoadenylyl Sulfate => Deoxycholic acid 3-sulfate + H+ + Adenosine 3,5-Bismonophosphate in the cytoplasm. Deoxycholic acid sulfotransferase, encoded by Sult2a1.
- Deoxycholate + 3'-Phosphoadenylyl Sulfate => Deoxycholic acid 3-sulfate + H+ + Adenosine 3,5-Bismonophosphate in the cytoplasm. Deoxycholic acid sulfotransferase, encoded by Sult2a6.
- Deoxycholate + 3'-Phosphoadenylyl Sulfate => Deoxycholic acid 3-sulfate + H+ + Adenosine 3,5-Bismonophosphate in the cytoplasm. Deoxycholic acid sulfotransferase, encoded by Sult2a5.
- Deoxycholate + 3'-Phosphoadenylyl Sulfate => Deoxycholic acid 3-sulfate + H+ + Adenosine 3,5-Bismonophosphate in the cytoplasm. Deoxycholic acid sulfotransferase, encoded by Sult2a3.
- Deoxycholate + 3'-Phosphoadenylyl Sulfate => Deoxycholic acid 3-sulfate + H+ + Adenosine 3,5-Bismonophosphate in the cytoplasm. Deoxycholic acid sulfotransferase, encoded by Sult2a4.
- ATP + CoA + Deoxycholate => Deoxycholoyl Coenzyme A + AMP + Diphosphate in the cytoplasm. Cholate- Coenzyme A Ligase, no gene assigned.
- Deoxycholoyl Coenzyme A + Taurine => CoA + H+ + Taurodeoxycholic Acid in the cytoplasm. Bile Acid-CoA:Amino Acid N-Acyltransferase, encoded by Baat.
- CoA + H+ + Taurodeoxycholic Acid => Deoxycholoyl Coenzyme A + Taurine in the cytoplasm. Bile Acid-CoA:Amino Acid N-Acyltransferase (reversible), encoded by Baat.
- Lithocholate + ATP + Taurine => Taurolithocholate + AMP + H+ + Diphosphate in the cytoplasm. Bile Acid-CoA:Amino Acid N-Acyltransferase, encoded by Baat.
- Taurolithocholate + 3'-Phosphoadenylyl Sulfate => Sulfotaurolithocholate + H+ + Adenosine 3,5-Bismonophosphate in the cytoplasm. Taurolithocholic Acid 3-Sulfate, encoded by Sult2a1.
- Taurolithocholate + 3'-Phosphoadenylyl Sulfate => Sulfotaurolithocholate + H+ + Adenosine 3,5-Bismonophosphate in the cytoplasm. Taurolithocholic Acid 3-Sulfate, encoded by Sult2a6.
- Taurolithocholate + 3'-Phosphoadenylyl Sulfate => Sulfotaurolithocholate + H+ + Adenosine 3,5-Bismonophosphate in the cytoplasm. Taurolithocholic Acid 3-Sulfate, encoded by Sult2a5.
- Taurolithocholate + 3'-Phosphoadenylyl Sulfate => Sulfotaurolithocholate + H+ + Adenosine 3,5-Bismonophosphate in the cytoplasm. Taurolithocholic Acid 3-Sulfate, encoded by Sult2a3.
- Taurolithocholate + 3'-Phosphoadenylyl Sulfate => Sulfotaurolithocholate + H+ + Adenosine 3,5-Bismonophosphate in the cytoplasm. Taurolithocholic Acid 3-Sulfate, encoded by Sult2a4.
- Choloyl Coenzyme A + Taurine => CoA + Taurocholic acid in the cytoplasm. Choloyl-CoA:glycine N-choloyltransferase Bile acid biosynthesis / Taurine and hypotaurine metabolism EC:2.3.1.65, encoded by Baat.
- 3'-Phosphoadenylyl Sulfate + Taurocholic acid => H+ + Adenosine 3,5-Bismonophosphate + Taurocholic acid 3-sulfate in the cytoplasm. Taurocholic acid sulfotransferase, encoded by Sult2a1.
- 3'-Phosphoadenylyl Sulfate + Taurocholic acid => H+ + Adenosine 3,5-Bismonophosphate + Taurocholic acid 3-sulfate in the cytoplasm. Taurocholic acid sulfotransferase, encoded by Sult2a6.
- 3'-Phosphoadenylyl Sulfate + Taurocholic acid => H+ + Adenosine 3,5-Bismonophosphate + Taurocholic acid 3-sulfate in the cytoplasm. Taurocholic acid sulfotransferase, encoded by Sult2a5.
- 3'-Phosphoadenylyl Sulfate + Taurocholic acid => H+ + Adenosine 3,5-Bismonophosphate + Taurocholic acid 3-sulfate in the cytoplasm. Taurocholic acid sulfotransferase, encoded by Sult2a3.
- 3'-Phosphoadenylyl Sulfate + Taurocholic acid => H+ + Adenosine 3,5-Bismonophosphate + Taurocholic acid 3-sulfate in the cytoplasm. Taurocholic acid sulfotransferase, encoded by Sult2a4.
- CoA + Taurocholic acid => Choloyl Coenzyme A + Taurine in the cytoplasm. Choloyl-CoA:glycine N-choloyltransferase Bile acid biosynthesis / Taurine and hypotaurine metabolism EC:2.3.1.65 (reversible), encoded by Baat.
- Choloyl Coenzyme A + H2O => Cholate + CoA + H+ in the cytoplasm. Palmitoyl Coenzyme A Hydrolase, encoded by Acot6.
- Cholate + H+ + NADPH + Oxygen => 3-Dehydrocholic acid; 3oxo-7alpha,12alpha-Dihydroxy-5beta-cholan-24-oic acid + 2 H2O + NADP+ in the cytoplasm. 3-dehydrocholic acid formation, encoded by Cyp3a25.
- Cholate + H+ + NADPH + Oxygen => 3-Dehydrocholic acid; 3oxo-7alpha,12alpha-Dihydroxy-5beta-cholan-24-oic acid + 2 H2O + NADP+ in the cytoplasm. 3-dehydrocholic acid formation, encoded by Cyp3a13.
- Cholate + H+ + NADPH + Oxygen => 3-Dehydrocholic acid; 3oxo-7alpha,12alpha-Dihydroxy-5beta-cholan-24-oic acid + 2 H2O + NADP+ in the cytoplasm. 3-dehydrocholic acid formation, encoded by Cyp3a16.
- Cholate + H+ + NADPH + Oxygen => 3-Dehydrocholic acid; 3oxo-7alpha,12alpha-Dihydroxy-5beta-cholan-24-oic acid + 2 H2O + NADP+ in the cytoplasm. 3-dehydrocholic acid formation, encoded by Cyp3a44.
- Cholate + H+ + NADPH + Oxygen => 3-Dehydrocholic acid; 3oxo-7alpha,12alpha-Dihydroxy-5beta-cholan-24-oic acid + 2 H2O + NADP+ in the cytoplasm. 3-dehydrocholic acid formation, encoded by Cyp3a11.
- Cholate + H+ + NADPH + Oxygen => 3-Dehydrocholic acid; 3oxo-7alpha,12alpha-Dihydroxy-5beta-cholan-24-oic acid + 2 H2O + NADP+ in the cytoplasm. 3-dehydrocholic acid formation, encoded by Cyp3a59.
- Cholate + H+ + NADPH + Oxygen => 3-Dehydrocholic acid; 3oxo-7alpha,12alpha-Dihydroxy-5beta-cholan-24-oic acid + 2 H2O + NADP+ in the cytoplasm. 3-dehydrocholic acid formation, encoded by Cyp3a57.
- Cholate + H+ + NADPH + Oxygen => 3-Dehydrocholic acid; 3oxo-7alpha,12alpha-Dihydroxy-5beta-cholan-24-oic acid + 2 H2O + NADP+ in the cytoplasm. 3-dehydrocholic acid formation, encoded by Cyp3a41b.
- Cholate + Uridine-5'-Diphosphate-Glucuronate => Cholic acid-24glucuronide, CA-24G + Uridine Diphosphate in the cytoplasm. UDP-Glucuronosyltransferase (UGT) cytosolic (cholic acid), encoded by Ugt2a1.
- Cholate + 3'-Phosphoadenylyl Sulfate => Cholic acid 3-sulfate + H+ + Adenosine 3,5-Bismonophosphate in the cytoplasm. Cholic acid sulfotransferase, encoded by Sult2a1.
- Cholate + 3'-Phosphoadenylyl Sulfate => Cholic acid 3-sulfate + H+ + Adenosine 3,5-Bismonophosphate in the cytoplasm. Cholic acid sulfotransferase, encoded by Sult2a6.
- Cholate + 3'-Phosphoadenylyl Sulfate => Cholic acid 3-sulfate + H+ + Adenosine 3,5-Bismonophosphate in the cytoplasm. Cholic acid sulfotransferase, encoded by Sult2a5.
- Cholate + 3'-Phosphoadenylyl Sulfate => Cholic acid 3-sulfate + H+ + Adenosine 3,5-Bismonophosphate in the cytoplasm. Cholic acid sulfotransferase, encoded by Sult2a3.
- Cholate + 3'-Phosphoadenylyl Sulfate => Cholic acid 3-sulfate + H+ + Adenosine 3,5-Bismonophosphate in the cytoplasm. Cholic acid sulfotransferase, encoded by Sult2a4.
- Cholate + H2O + NADP+ => Deoxycholate + H+ + NADPH + Oxygen in the cytoplasm. RE2112, no gene assigned.
- Choloyl Coenzyme A + H2O => Cholate + CoA + H+ in the cytoplasm. Palmitoyl Coenzyme A Hydrolase, encoded by Acot3.
- Choloyl Coenzyme A + H2O => Cholate + CoA + H+ in the cytoplasm. Palmitoyl Coenzyme A Hydrolase, encoded by Baat.
- Choloyl Coenzyme A + H2O => Cholate + CoA + H+ in the cytoplasm. Palmitoyl Coenzyme A Hydrolase, encoded by Acot8.
- Choloyl Coenzyme A + Glycine => CoA + Glycocholate in the cytoplasm. Choloyl-CoA:glycine N-choloyltransferase Bile acid biosynthesis / Taurine and hypotaurine metabolism EC:2.3.1.65, encoded by Baat.
- Glycocholate + 3'-Phosphoadenylyl Sulfate => Glycocholic acid 3-sulfate + H+ + Adenosine 3,5-Bismonophosphate in the cytoplasm. Glycocholic acid sulfotransferase, encoded by Sult2a1.
- Glycocholate + 3'-Phosphoadenylyl Sulfate => Glycocholic acid 3-sulfate + H+ + Adenosine 3,5-Bismonophosphate in the cytoplasm. Glycocholic acid sulfotransferase, encoded by Sult2a6.
- Glycocholate + 3'-Phosphoadenylyl Sulfate => Glycocholic acid 3-sulfate + H+ + Adenosine 3,5-Bismonophosphate in the cytoplasm. Glycocholic acid sulfotransferase, encoded by Sult2a5.
- Glycocholate + 3'-Phosphoadenylyl Sulfate => Glycocholic acid 3-sulfate + H+ + Adenosine 3,5-Bismonophosphate in the cytoplasm. Glycocholic acid sulfotransferase, encoded by Sult2a3.
- Glycocholate + 3'-Phosphoadenylyl Sulfate => Glycocholic acid 3-sulfate + H+ + Adenosine 3,5-Bismonophosphate in the cytoplasm. Glycocholic acid sulfotransferase, encoded by Sult2a4.
- CoA + Glycocholate => Choloyl Coenzyme A + Glycine in the cytoplasm. Choloyl-CoA:glycine N-choloyltransferase Bile acid biosynthesis / Taurine and hypotaurine metabolism EC:2.3.1.65 (reversible), encoded by Baat.
- Lithocholate + ATP + Glycine => Glycolithocholate + AMP + H+ + Diphosphate in the cytoplasm. Bile Acid-CoA:Amino Acid N-Acyltransferase, encoded by Baat.
- Glycolithocholate + 3'-Phosphoadenylyl Sulfate => Sulfoglycolithocholate + H+ + Adenosine 3,5-Bismonophosphate in the cytoplasm. Formation of Sulfoglycolithocholate, encoded by Sult2a1.
- Sulfoglycolithocholate + H2O => Glycolithocholate + H+ + Sulfate in the cytoplasm. Steryl-Sulfatase, encoded by Sts.
- Glycolithocholate + 3'-Phosphoadenylyl Sulfate => Sulfoglycolithocholate + H+ + Adenosine 3,5-Bismonophosphate in the cytoplasm. Formation of Sulfoglycolithocholate, encoded by Sult2a6.
- Glycolithocholate + 3'-Phosphoadenylyl Sulfate => Sulfoglycolithocholate + H+ + Adenosine 3,5-Bismonophosphate in the cytoplasm. Formation of Sulfoglycolithocholate, encoded by Sult2a5.
- Glycolithocholate + 3'-Phosphoadenylyl Sulfate => Sulfoglycolithocholate + H+ + Adenosine 3,5-Bismonophosphate in the cytoplasm. Formation of Sulfoglycolithocholate, encoded by Sult2a3.
- Glycolithocholate + 3'-Phosphoadenylyl Sulfate => Sulfoglycolithocholate + H+ + Adenosine 3,5-Bismonophosphate in the cytoplasm. Formation of Sulfoglycolithocholate, encoded by Sult2a4.
- 3'-Phosphoadenylyl Sulfate + Taurodeoxycholic Acid => H+ + Adenosine 3,5-Bismonophosphate + Taurodeoxycholic acid 3-sulfate in the cytoplasm. Taurodeoxycholic acid sulfotransferase, encoded by Sult2a1.